One subsystem of AGORA2 Escherichia coli 2866750, a genome-scale metabolic model of Escherichia coli 2866750, version 2.01: 25 reactions and 31 genes.

- cellobiose + Water => 2 D-glucose in the cytosol. 1,4-beta-D-Glucan glucohydrolase (EC 3.2.1.21), encoded by WP_001388062.1.
- Water + alpha-Methyl-D-glucoside <=> D-glucose + methanol in the cytosol. beta-glucosidase (methyl-alpha-D-glucoside) (EC 3.2.1.21), encoded by WP_001388062.1.
- Water + beta-Methylglucoside <=> D-glucose + methanol in the cytosol. beta-glucosidase (EC 3.2.1.21), encoded by WP_001388062.1.
- 2 Sucrose <=> 1F-beta-D-Fructosylsucrose + D-glucose in the cytosol. Sucrose:sucrose 1F-beta-D-fructosyltransferase, encoded by WP_001297200.1 or EC2866750_RS04875.
- ATP + cellobiose => 6-Phospho-beta-D-glucosyl-(1,4)-D-glucose + ADP + proton in the cytosol. beta-glucoside kinase, cellobiose kinase, encoded by WP_001116555.1 or EC2866750_RS05745.
- ADP alpha-D-glucoside(2-) => ADP + Glycogen + proton in the cytosol. glycogen synthase (ADPGlc) (EC 2.4.1.21), encoded by EC2866750_RS19710.
- Glycogen + hydrogenphosphate => D-Glucose 1-phosphate in the cytosol. glycogen phosphorylase, encoded by (WP_000081909.1 or EC2866750_RS19640) or (WP_000993455.1 or EC2866750_RS19705).
- 3-Phospho-D-glyceroyl phosphate + D-Glucose 1-phosphate => 3-Phospho-D-glycerate + Alpha-D-Glucose 1,6-bisphosphate in the cytosol. 3 phospho D glyceroyl phosphate alpha D glucose 1 phosphate 6 phosphotransferase, encoded by EC2866750_RS22390.
- 2 D-Glucose 1-phosphate + proton => Alpha-D-Glucose 1,6-bisphosphate + D-glucose in the cytosol. D Glucose 1 phosphate D glucose 1 phosphate 6 phosphotransferase irreversible, encoded by WP_001296796.1.
- maltopentaose + hydrogenphosphate <=> D-Glucose 1-phosphate + Maltotetraose in the cytosol. Maltodextrin phosphorylase (maltopentaose) (EC 2.4.1.1), encoded by WP_000081909.1 or EC2866750_RS19640.
- Maltohexaose + hydrogenphosphate <=> D-Glucose 1-phosphate + maltopentaose in the cytosol. Maltodextrin phosphorylase (maltohexaose) (EC 2.4.1.1), encoded by EC2866750_RS19640 or WP_000081909.1.
- maltoheptaose + hydrogenphosphate <=> D-Glucose 1-phosphate + Maltohexaose in the cytosol. Maltodextrin phosphorylase (maltoheptaose) (EC 2.4.1.1), encoded by EC2866750_RS19640 or WP_000081909.1.
- Maltose + Maltohexaose => D-glucose + maltoheptaose in the cytosol. Amylomaltase (maltohexaose) (EC 2.4.1.25), encoded by EC2866750_RS19635.
- Maltose + maltopentaose => D-glucose + Maltohexaose in the cytosol. Amylomaltase (maltopentaose) (EC 2.4.1.25), encoded by EC2866750_RS19635.
- Maltose + Maltotetraose => D-glucose + maltopentaose in the cytosol. Amylomaltase (maltotetraose) (EC 2.4.1.25), encoded by EC2866750_RS19635.
- Water + Maltose 6-phosphate => D-Glucose 6-phosphate + D-glucose in the cytosol. maltose-6-phosphate hydrolase (EC 3.2.1.122), no gene assigned.
- D-Glucose 6-phosphate + UDPglucose => proton + alpha,alpha-Trehalose 6-phosphate + UDP in the cytosol. alpha,alpha-trehalose-phosphate synthase (UDP-forming) (EC 2.4.1.15), encoded by EC2866750_RS09470.
- Water + alpha,alpha-Trehalose 6-phosphate => D-Glucose 6-phosphate + D-glucose in the cytosol. trehalose-6-phosphate hydrolase (EC 3.2.1.93), encoded by EC2866750_RS24210.
- Water + alpha,alpha-Trehalose 6-phosphate => hydrogenphosphate + Trehalose in the cytosol. trehalose-phosphatase (EC 3.1.3.12), encoded by EC2866750_RS09475.
- Trehalose <=> Maltose in the cytosol. maltose trehalose isomerase (EC 5.4.99.16), encoded by EC2866750_RS16195 or WP_000064241.1.
- Maltose + maltotriose => D-glucose + Maltotetraose in the cytosol. Amylomaltase (maltotriose) (EC 2.4.1.25), encoded by EC2866750_RS19635.
- Water + Maltose => 2 D-glucose in the cytosol. Alpha-Glucosidase (EC 3.2.1.20), encoded by (WP_000695453.1 or WP_000380843.1) or EC2866750_RS02095 or EC2866750_RS13250.
- Acetyl-CoA + Maltose <=> Acetyl-maltose + Coenzyme A in the cytosol. maltose O-acetyltransferase (EC 2.3.1.79), encoded by WP_000102578.1 or EC2866750_RS02395.
- Water + Trehalose => 2 D-glucose in the cytosol. Alpha, Alpha-Trehalase (EC 3.2.1.28), encoded by (EC2866750_RS06385 or WP_001707965.1 or WP_000934218.1) or EC2866750_RS26390 or (EC2866750_RS08415 or WP_000945889.1).
- Water + UDPglucose => D-Glucose 1-phosphate + 2 proton + UMP in the cytosol. UDPglucose Pyrophosphohydrolase (EC 3.6.1.45, 3.6.1.8, 3.6.1.9), encoded by EC2866750_RS02505.

Subsystem: Starch and sucrose metabolism